Cardiolipin Biosynthesis CL(18:0/16:1(9Z)/20:2(11Z,14Z)/18:4(6Z,9Z,12Z,15Z)) (SMP0643440)

Organism: Rattus norvegicus
Category: Metabolite Pathway / Metabolic
Propagated by homology from SMP0212268

Summary:
Cardiolipin (CL) is an important component of the inner mitochondrial membrane where it constitutes about 20% of the total lipid composition. It is essential for the optimal function of numerous enzymes that are involved in mitochondrial energy metabolism (Wikipedia). Cardiolipin biosynthesis occurs mainly in the mitochondria, but there also exists an alternative synthesis route for CDP-diacylglycerol that takes place in the endoplasmic reticulum. This second route may supplement this pathway. All membrane-localized enzymes are coloured dark green in the image. First, dihydroxyacetone phosphate (or glycerone phosphate) from glycolysis is used by the cytosolic enzyme glycerol-3-phosphate dehydrogenase [NAD(+)] to synthesize sn-glycerol 3-phosphate. Second, the mitochondrial outer membrane enzyme glycerol-3-phosphate acyltransferase esterifies an acyl-group to the sn-1 position of sn-glycerol 3-phosphate to form 1-acyl-sn-glycerol 3-phosphate (lysophosphatidic acid or LPA). Third, the enzyme 1-acyl-sn-glycerol-3-phosphate acyltransferase converts LPA into phosphatidic acid (PA or 1,2-diacyl-sn-glycerol 3-phosphate) by esterifying an acyl-group to the sn-2 position of the glycerol backbone. PA is then transferred to the inner mitochondrial membrane to continue cardiolipin synthesis. Fourth, magnesium-dependent phosphatidate cytidylyltransferase catalyzes the conversion of PA into CDP-diacylglycerol. Fifth, CDP-diacylglycerol--glycerol-3-phosphate 3-phosphatidyltransferase synthesizes phosphatidylglycerophosphate (PGP). Sixth, phosphatidylglycerophosphatase and protein-tyrosine phosphatase dephosphorylates PGP to form phosphatidylglycerol (PG). Last, cardiolipin synthase catalyzes the synthesis of cardiolipin by transferring a phosphatidyl group from a second CDP-diacylglycerol to PG. It requires a divalent metal cation cofactor.

References:
PMID 15057822, PMID 22673903, PMID 15489334, PMID 15632090